One subsystem of Saccharomyces cerevisiae S288c (tkn-tub/bioelectrodynamics), a genome-scale metabolic model of Saccharomyces cerevisiae S288C: 14 reactions.
The model file names no subsystems; reactions are grouped by the subsystem or pathway that their identifiers have in BiGG, VMH, KEGG or MetaCyc, so a group may be only a fragment of its pathway.

- CTP + Dolichol => CDP + Dolichol phosphate + H in the AUXOS. Dolichol kinase, no gene assigned.
- Dolichol phosphate + GDP D mannose => GDP + Dolichyl phosphate D mannose in the AUXOS. Dolichyl phosphate D mannosyltransferase, no gene assigned.
- Dolichyl phosphate D mannose => Dolichol phosphate + H + Mannan in the AUXOS. Dolichyl phosphate mannose protein mannosyltransferase endoplasmic reticular, no gene assigned.
- CTP + Dolichol => CDP + Dolichol phosphate + H in the PROTS. Dolichol kinase, no gene assigned.
- Dolichol phosphate + GDP D mannose => GDP + Dolichyl phosphate D mannose in the PROTS. Dolichyl phosphate D mannosyltransferase, no gene assigned.
- Dolichyl phosphate D mannose => Dolichol phosphate + H + Mannan in the PROTS. Dolichyl phosphate mannose protein mannosyltransferase endoplasmic reticular, no gene assigned.
- GDP D mannose + beta D Mannosyldiacetylchitobiosyldiphosphodolichol => GDP + H + alpha D mannosyl beta D mannosyl diacylchitobiosyldiphosphodolichol in the AUXOS. Glycolipid 1 3 alpha D mannosyltransferase Golgi apparatus, no gene assigned.
- GDP D mannose + alpha D mannosyl beta D mannosyl diacylchitobiosyldiphosphodolichol => GDP + H + alpha D mannosyl 2 beta D mannosyl diacetylchitobiosyldiphosphodolichol in the AUXOS. Glycolipid 1 6 alpha D mannosyltransferase Golgi apparatus, no gene assigned.
- GDP D mannose + alpha D mannosyl 2 beta D mannosyl diacetylchitobiosyldiphosphodolichol => GDP + H + alpha D mannosyl 3 beta D mannosyl diacetylchitodiphosphodolichol in the AUXOS. Glycolipid 1 2 alpha D mannosyltransferase Golgi apparatus, no gene assigned.
- GDP D mannose + alpha D mannosyl 3 beta D mannosyl diacetylchitodiphosphodolichol => GDP + H + alpha D Mannosyl 4 beta D mannosyl diacetylchitobiosyldiphosphodolichol in the AUXOS. Glycolipid 1 2 alpha D mannosyltransferase Golgi apparatus, no gene assigned.
- GDP D mannose + beta D Mannosyldiacetylchitobiosyldiphosphodolichol => GDP + H + alpha D mannosyl beta D mannosyl diacylchitobiosyldiphosphodolichol in the PROTS. Glycolipid 1 3 alpha D mannosyltransferase Golgi apparatus, no gene assigned.
- GDP D mannose + alpha D mannosyl beta D mannosyl diacylchitobiosyldiphosphodolichol => GDP + H + alpha D mannosyl 2 beta D mannosyl diacetylchitobiosyldiphosphodolichol in the PROTS. Glycolipid 1 6 alpha D mannosyltransferase Golgi apparatus, no gene assigned.
- GDP D mannose + alpha D mannosyl 2 beta D mannosyl diacetylchitobiosyldiphosphodolichol => GDP + H + alpha D mannosyl 3 beta D mannosyl diacetylchitodiphosphodolichol in the PROTS. Glycolipid 1 2 alpha D mannosyltransferase Golgi apparatus, no gene assigned.
- GDP D mannose + alpha D mannosyl 3 beta D mannosyl diacetylchitodiphosphodolichol => GDP + H + alpha D Mannosyl 4 beta D mannosyl diacetylchitobiosyldiphosphodolichol in the PROTS. Glycolipid 1 2 alpha D mannosyltransferase Golgi apparatus, no gene assigned.

Subsystem: Glycoprotein Metabolism